Tryptophan metabolism in Ralstonia pseudosolanacearum GMI1000
Subsystem of KBase model GCF_000009125.1, a genome-scale metabolic model of Ralstonia pseudosolanacearum GMI1000. It holds 3 reactions and 3 genes.
The model file names no subsystems; reactions are grouped by the subsystem or pathway that their identifiers have in BiGG, VMH, KEGG or MetaCyc, so a group may be only a fragment of its pathway.

1. 3-Hydroxy-L-kynurenine hydrolase (rxn01930_c0), EC 3.7.1.3
   H2O + 3-Hydroxy-L-kynurenine -> L-Alanine + H+ + 3-Hydroxyanthranilate  (cytosol)
   Genes: RS_RS03825

2. L-tryptophan:oxygen 2,3-oxidoreductase (decyclizing) (rxn00478_c0), EC 1.13.11.11, 1.13.11.52
   O2 + L-Tryptophan -> N-Formylkynurenine  (cytosol)
   Genes: RS_RS03820

3. N-Formyl-L-kynurenine amidohydrolase (rxn01437_c0), EC 3.5.1.9
   H2O + N-Formylkynurenine <-> Formate + H+ + L-Kynurenine  (cytosol)
   Genes: RS_RS03830

Genes: RS_RS03825, RS_RS03830, RS_RS03820